Path2Models BMID000000141552: D-Alanine metabolism
Organism: Porphyromonas gingivalis (strain ATCC BAA-308 / W83)
2 reactions and 4 genes.
The model assigns no subsystems; reactions are grouped by the KEGG pathway of their KEGG reaction, so a group may be only a fragment of its pathway. Arrows are two-way because the pipeline did not curate directions.

1. D-alanine:D-alanine ligase (ADP-forming) (MNXR614_i), EC 6.3.2.4
   H(+) + D-alanyl-D-alanine + ADP + phosphate <=> 2 D-alanine zwitterion + ATP  (intracellular)
   Genes: PG0729 or MetaCyc_GHX8_665_MONOMER

2. alanine racemase (MNXR626_i), EC 5.1.1.1
   D-alanine zwitterion <=> L-alanine zwitterion  (intracellular)
   Genes: PG1097 or MetaCyc_GHX8_994_MONOMER

Genes: PG0729, MetaCyc_GHX8_665_MONOMER, PG1097, MetaCyc_GHX8_994_MONOMER